One subsystem of AGORA 1.03 Anaerostipes sp. 3_2_56FAA, a genome-scale metabolic model of Anaerostipes sp. 3_2_56FAA: 99 reactions and 14 genes.

1. 3-oxoacyl-[acyl-carrier-protein] synthase (n-C10:0), EC 2.3.1.86
   H+ + Malonyl-[acyl-carrier protein] + Octanoyl-ACP (n-C8:0ACP) → 3-Oxodecanoyl-[acyl-carrier protein] + acyl carrier protein + CO2  (cytosol)
   Genes: 665937.3.peg.1824 and 665937.3.peg.3403

2. 3-oxoacyl-[acyl-carrier-protein] reductase (n-C10:0), EC 1.1.1.100, 2.3.1.-, 2.3.1.85
   3-Oxodecanoyl-[acyl-carrier protein] + H+ + NADPH ⇌ (R)-3-Hydroxydecanoyl-[acyl-carrier protein] + NADP+  (cytosol)
   Genes: (665937.3.peg.1733 and 665937.3.peg.3495) or 665937.3.peg.1825 or 665937.3.peg.3024 or 665937.3.peg.3321 or 665937.3.peg.674 or 665937.3.peg.79

3. 3-hydroxyacyl-[acyl-carrier-protein] dehydratase (n-C10:0), EC 2.3.1.-, 2.3.1.85, 2.3.1.86
   (R)-3-Hydroxydecanoyl-[acyl-carrier protein] → H2O + trans-Dec-2-enoyl-[acyl-carrier protein]  (cytosol)
   Genes: 665937.3.peg.1822

4. acyl-[acyl-carrier-protein] synthetase  (n-C12:0), EC 6.2.1.
   acyl carrier protein + ATP + laurate → AMP + Dodecanoyl-ACP (n-C12:0ACP) + Diphosphate  (cytosol)

5. 3-oxoacyl-[acyl-carrier-protein] synthase (n-C14:0), EC 2.3.1.86
   Dodecanoyl-ACP (n-C12:0ACP) + H+ + Malonyl-[acyl-carrier protein] → 3-Oxotetradecanoyl-[acyl-carrier protein] + acyl carrier protein + CO2  (cytosol)
   Genes: 665937.3.peg.1824 and 665937.3.peg.3403

6. 3-oxoacyl-[acyl-carrier-protein] reductase (n-C14:0), EC 1.1.1.100, 2.3.1.-, 2.3.1.85
   3-Oxotetradecanoyl-[acyl-carrier protein] + H+ + NADPH ⇌ (R)-3-Hydroxytetradecanoyl-[acyl-carrier protein] + NADP+  (cytosol)
   Genes: (665937.3.peg.1733 and 665937.3.peg.3495) or 665937.3.peg.1825 or 665937.3.peg.3024 or 665937.3.peg.3321 or 665937.3.peg.674 or 665937.3.peg.79

7. 3-hydroxyacyl-[acyl-carrier-protein] dehydratase (n-C14:0), EC 2.3.1.-, 2.3.1.85, 2.3.1.86
   (R)-3-Hydroxytetradecanoyl-[acyl-carrier protein] → H2O + trans-Tetradec-2-enoyl-[acyl-carrier protein]  (cytosol)
   Genes: 665937.3.peg.1822

8. 10-methyl-undecanoyl-ACPmalonyl-[acyl-carrier-protein] C-acyltransferase (decarboxylating)
   10-methyl-undecanoyl-ACP + H+ + Malonyl-[acyl-carrier protein] → 12-methyl-3-oxo-tridecanoyl-ACP + acyl carrier protein + CO2  (cytosol)
   Genes: 665937.3.peg.1824 and 665937.3.peg.3403

9. 12-methyl-3-oxo-tridecanoyl-ACPNADP+ oxidoreductase
   12-methyl-3-oxo-tridecanoyl-ACP + H+ + NADPH ⇌ 12-methyl-3-hydroxy-tridecanoyl-ACP + NADP+  (cytosol)
   Genes: (665937.3.peg.1733 and 665937.3.peg.3495) or 665937.3.peg.1825 or 665937.3.peg.3024 or 665937.3.peg.3321 or 665937.3.peg.674 or 665937.3.peg.79

10. 12-methyl-3-hydroxy-tridecanoyl-ACP hydro-lyase
   12-methyl-3-hydroxy-tridecanoyl-ACP → 12-methyl-trans-tridec-2-enoyl-ACP + H2O  (cytosol)
   Genes: 665937.3.peg.1822

11. 10-methyl-dodecanoyl-ACPmalonyl-[acyl-carrier-protein] C-acyltransferase (decarboxylating)
   10-methyl-dodecanoyl-ACP + H+ + Malonyl-[acyl-carrier protein] → 12-methyl-3-oxo-tetra-decanoyl-ACP + acyl carrier protein + CO2  (cytosol)
   Genes: 665937.3.peg.1824 and 665937.3.peg.3403

12. 12-methyl-3-oxo-tetra-decanoyl-ACPNADP+ oxidoreductase
   12-methyl-3-oxo-tetra-decanoyl-ACP + H+ + NADPH ⇌ 12-methyl-3-hydroxy-tetra-decanoyl-ACP + NADP+  (cytosol)
   Genes: (665937.3.peg.1733 and 665937.3.peg.3495) or 665937.3.peg.1825 or 665937.3.peg.3024 or 665937.3.peg.3321 or 665937.3.peg.674 or 665937.3.peg.79

13. 12-methyl-3-hydroxy-tetra-decanoyl-ACP hydro-lyase
   12-methyl-3-hydroxy-tetra-decanoyl-ACP → 12-methyl-trans-tetra-dec-2-enoyl-ACP + H2O  (cytosol)
   Genes: 665937.3.peg.1822

14. 11-methyl-dodecanoyl-ACPmalonyl-[acyl-carrier-protein] C-acyltransferase (decarboxylating)
   11-methyl-dodecanoyl-ACP + H+ + Malonyl-[acyl-carrier protein] → 13-methyl-3-oxo-tetra-decanoyl-ACP + acyl carrier protein + CO2  (cytosol)
   Genes: 665937.3.peg.1824 and 665937.3.peg.3403

15. 13-methyl-3-oxo-tetra-decanoyl-ACPNADP+ oxidoreductase
   13-methyl-3-oxo-tetra-decanoyl-ACP + H+ + NADPH ⇌ 13-methyl-3-hydroxy-tetra-decanoyl-ACP + NADP+  (cytosol)
   Genes: (665937.3.peg.1733 and 665937.3.peg.3495) or 665937.3.peg.1825 or 665937.3.peg.3024 or 665937.3.peg.3321 or 665937.3.peg.674 or 665937.3.peg.79

16. 13-methyl-3-hydroxy-tetra-decanoyl-ACP hydro-lyase
   13-methyl-3-hydroxy-tetra-decanoyl-ACP → 13-methyl-trans-tetra-dec-2-enoyl-ACP + H2O  (cytosol)
   Genes: 665937.3.peg.1822

17. 3-oxoacyl-[acyl-carrier-protein] synthase (n-C12:0), EC 2.3.1.86
   Decanoyl-ACP (n-C10:0ACP) + H+ + Malonyl-[acyl-carrier protein] → 3-Oxododecanoyl-[acyl-carrier protein] + acyl carrier protein + CO2  (cytosol)
   Genes: 665937.3.peg.1824 and 665937.3.peg.3403

18. 3-oxoacyl-[acyl-carrier-protein] reductase (n-C12:0), EC 1.1.1.100, 2.3.1.-, 2.3.1.85
   3-Oxododecanoyl-[acyl-carrier protein] + H+ + NADPH ⇌ (R)-3-Hydroxydodecanoyl-[acyl-carrier protein] + NADP+  (cytosol)
   Genes: (665937.3.peg.1733 and 665937.3.peg.3495) or 665937.3.peg.1825 or 665937.3.peg.3024 or 665937.3.peg.3321 or 665937.3.peg.674 or 665937.3.peg.79

19. 3-hydroxyacyl-[acyl-carrier-protein] dehydratase (n-C12:0), EC 2.3.1.-, 2.3.1.85, 2.3.1.86
   (R)-3-Hydroxydodecanoyl-[acyl-carrier protein] → H2O + trans-Dodec-2-enoyl-[acyl-carrier protein]  (cytosol)
   Genes: 665937.3.peg.1822

20. 12-methyl-tridecanoyl-ACPmalonyl-[acyl-carrier-protein] C-acyltransferase (decarboxylating)
   12-methyl-tridecanoyl-ACP + H+ + Malonyl-[acyl-carrier protein] → 14-methyl-3-oxo-pentadecanoyl-ACP + acyl carrier protein + CO2  (cytosol)
   Genes: 665937.3.peg.1824 and 665937.3.peg.3403

21. 14-methyl-3-oxo-pentadecanoyl-ACPNADP+ oxidoreductase
   14-methyl-3-oxo-pentadecanoyl-ACP + H+ + NADPH ⇌ 14-methyl-3-hydroxy-pentadecanoyl-ACP + NADP+  (cytosol)
   Genes: (665937.3.peg.1733 and 665937.3.peg.3495) or 665937.3.peg.1825 or 665937.3.peg.3024 or 665937.3.peg.3321 or 665937.3.peg.674 or 665937.3.peg.79

22. 14-methyl-3-hydroxy-pentadecanoyl-ACP hydro-lyase
   14-methyl-3-hydroxy-pentadecanoyl-ACP → 14-methyl-trans-pentadec-2-enoyl-ACP + H2O  (cytosol)
   Genes: 665937.3.peg.1822

23. 12-methyl-tetra-decanoyl-ACPmalonyl-[acyl-carrier-protein] C-acyltransferase (decarboxylating)
   12-methyl-tetra-decanoyl-ACP + H+ + Malonyl-[acyl-carrier protein] → 14-methyl-3-oxo-hexa-decanoyl-ACP + acyl carrier protein + CO2  (cytosol)
   Genes: 665937.3.peg.1824 and 665937.3.peg.3403

24. 14-methyl-3-oxo-hexa-decanoyl-ACPNADP+ oxidoreductase
   14-methyl-3-oxo-hexa-decanoyl-ACP + H+ + NADPH ⇌ 14-methyl-3-hydroxy-hexa-decanoyl-ACP + NADP+  (cytosol)
   Genes: (665937.3.peg.1733 and 665937.3.peg.3495) or 665937.3.peg.1825 or 665937.3.peg.3024 or 665937.3.peg.3321 or 665937.3.peg.674 or 665937.3.peg.79

25. 14-methyl-3-hydroxy-hexa-decanoyl-ACP hydro-lyase
   14-methyl-3-hydroxy-hexa-decanoyl-ACP → 14-methyl-trans-hexa-dec-2-enoyl-ACP + H2O  (cytosol)
   Genes: 665937.3.peg.1822

26. 13-methyl-tetra-decanoyl-ACPmalonyl-[acyl-carrier-protein] C-acyltransferase (decarboxylating)
   13-methyl-tetra-decanoyl-ACP + H+ + Malonyl-[acyl-carrier protein] → 15-methyl-3-oxo-hexa-decanoyl-ACP + acyl carrier protein + CO2  (cytosol)
   Genes: 665937.3.peg.1824 and 665937.3.peg.3403

27. 15-methyl-3-oxo-hexa-decanoyl-ACPNADP+ oxidoreductase
   15-methyl-3-oxo-hexa-decanoyl-ACP + H+ + NADPH ⇌ 15-methyl-3-hydroxy-hexa-decanoyl-ACP + NADP+  (cytosol)
   Genes: (665937.3.peg.1733 and 665937.3.peg.3495) or 665937.3.peg.1825 or 665937.3.peg.3024 or 665937.3.peg.3321 or 665937.3.peg.674 or 665937.3.peg.79

28. 15-methyl-3-hydroxy-hexa-decanoyl-ACP hydro-lyase
   15-methyl-3-hydroxy-hexa-decanoyl-ACP → 15-methyl-trans-hexa-dec-2-enoyl-ACP + H2O  (cytosol)
   Genes: 665937.3.peg.1822

29. 3-oxoacyl-[acyl-carrier-protein] synthase (n-C16:0), EC 2.3.1.86
   H+ + Malonyl-[acyl-carrier protein] + Myristoyl-ACP (n-C14:0ACP) → 3-Oxohexadecanoyl-[acyl-carrier protein] + acyl carrier protein + CO2  (cytosol)
   Genes: 665937.3.peg.1824 and 665937.3.peg.3403

30. 3-oxoacyl-[acyl-carrier-protein] reductase (n-C16:0), EC 1.1.1.100, 2.3.1.-, 2.3.1.85
   3-Oxohexadecanoyl-[acyl-carrier protein] + H+ + NADPH ⇌ R-3-hydroxypalmitoyl-[acyl-carrier protein] + NADP+  (cytosol)
   Genes: (665937.3.peg.1733 and 665937.3.peg.3495) or 665937.3.peg.1825 or 665937.3.peg.3024 or 665937.3.peg.3321 or 665937.3.peg.674 or 665937.3.peg.79

31. 3-hydroxyacyl-[acyl-carrier-protein] dehydratase (n-C16:0), EC 2.3.1.-, 2.3.1.85, 2.3.1.86
   R-3-hydroxypalmitoyl-[acyl-carrier protein] → H2O + trans-Hexadec-2-enoyl-[acyl-carrier protein]  (cytosol)
   Genes: 665937.3.peg.1822

32. 3-oxoacyl-[acyl-carrier-protein] synthase (n-C18:0), EC 2.3.1.41
   H+ + Malonyl-[acyl-carrier protein] + Palmitoyl-ACP (n-C16:0ACP) → 3-Oxooctadecanoyl-[acyl-carrier protein] + acyl carrier protein + CO2  (cytosol)
   Genes: 665937.3.peg.1824 and 665937.3.peg.3403

33. 3-oxoacyl-[acyl-carrier-protein] reductase (n-C18:0), EC 1.1.1.100
   3-Oxooctadecanoyl-[acyl-carrier protein] + H+ + NADPH ⇌ (R)-3-Hydroxyoctadecanoyl-[acyl-carrier protein] + NADP+  (cytosol)
   Genes: (665937.3.peg.1733 and 665937.3.peg.3495) or 665937.3.peg.1825 or 665937.3.peg.3024 or 665937.3.peg.3321 or 665937.3.peg.674 or 665937.3.peg.79

34. 3-hydroxyacyl-[acyl-carrier-protein] dehydratase (n-C18:0), EC 2.3.1.-, 4.2.1.-, 4.2.1.61
   (R)-3-Hydroxyoctadecanoyl-[acyl-carrier protein] → H2O + trans-octadec-2-enoyl-[acyl-carrier protein]  (cytosol)
   Genes: 665937.3.peg.1822

35. 2-methylpropionyl-ACPmalonyl-[acyl-carrier-protein] C-acyltransferase (decarboxylating)
   2-methylpropionyl-ACP,isobutyryl-ACP + H+ + Malonyl-[acyl-carrier protein] → 4-methyl-3-oxo-pentanoyl-ACP + acyl carrier protein + CO2  (cytosol)
   Genes: 665937.3.peg.1824 and 665937.3.peg.3403

36. 4-methyl-3-oxo-pentanoyl-ACPNADP+ oxidoreductase
   4-methyl-3-oxo-pentanoyl-ACP + H+ + NADPH ⇌ 4-methyl-3-hydroxy-pentanoyl-ACP + NADP+  (cytosol)
   Genes: (665937.3.peg.1733 and 665937.3.peg.3495) or 665937.3.peg.1825 or 665937.3.peg.3024 or 665937.3.peg.3321 or 665937.3.peg.674 or 665937.3.peg.79

37. 4-methyl-3-hydroxy-pentanoyl-ACP hydro-lyase
   4-methyl-3-hydroxy-pentanoyl-ACP → 4-methyl-trans-pent-2-enoyl-ACP + H2O  (cytosol)
   Genes: 665937.3.peg.1822

38. 3-methylbutanoyl-ACPmalonyl-[acyl-carrier-protein] C-acyltransferase (decarboxylating)
   3-methylbutanoyl-ACP,isovaleryl-ACP + H+ + Malonyl-[acyl-carrier protein] → 5-methyl-3-oxo-hexanoyl-ACP + acyl carrier protein + CO2  (cytosol)
   Genes: 665937.3.peg.1824 and 665937.3.peg.3403

39. 5-methyl-3-oxo-hexanoyl-ACPNADP+ oxidoreductase
   5-methyl-3-oxo-hexanoyl-ACP + H+ + NADPH ⇌ 5-methyl-3-hydroxy-hexanoyl-ACP + NADP+  (cytosol)
   Genes: (665937.3.peg.1733 and 665937.3.peg.3495) or 665937.3.peg.1825 or 665937.3.peg.3024 or 665937.3.peg.3321 or 665937.3.peg.674 or 665937.3.peg.79

40. 5-methyl-3-hydroxy-hexanoyl-ACP hydro-lyase
   5-methyl-3-hydroxy-hexanoyl-ACP → 5-methyl-trans-hex-2-enoyl-ACP + H2O  (cytosol)
   Genes: 665937.3.peg.1822

41. 4-methyl-3-oxo-hexanoyl-ACPmalonyl-[acyl-carrier-protein] C-acyltransferase (decarboxylating)
   2-methylbutanoyl-ACP,2-methylbutyryl-ACP + H+ + Malonyl-[acyl-carrier protein] → 4-methyl-3-oxo-hexanoyl-ACP + acyl carrier protein + CO2  (cytosol)
   Genes: 665937.3.peg.1824 and 665937.3.peg.3403

42. 4-methyl-3-oxo-hexanoyl-ACPNADP+ oxidoreductase
   4-methyl-3-oxo-hexanoyl-ACP + H+ + NADPH ⇌ 4-methyl-3-hydroxy-hexanoyl-ACP + NADP+  (cytosol)
   Genes: (665937.3.peg.1733 and 665937.3.peg.3495) or 665937.3.peg.1825 or 665937.3.peg.3024 or 665937.3.peg.3321 or 665937.3.peg.674 or 665937.3.peg.79

43. 4-methyl-3-hydroxy-hexanoyl-ACP hydro-lyase
   4-methyl-3-hydroxy-hexanoyl-ACP → 4-methyl-trans-hex-2-enoyl-ACP + H2O  (cytosol)
   Genes: 665937.3.peg.1822

44. 4-methyl-pentanoyl-ACPmalonyl-[acyl-carrier-protein] C-acyltransferase (decarboxylating)
   4-methyl-pentanoyl-ACP + H+ + Malonyl-[acyl-carrier protein] → 6-methyl-3-oxo-heptanoyl-ACP + acyl carrier protein + CO2  (cytosol)
   Genes: 665937.3.peg.1824 and 665937.3.peg.3403

45. 6-methyl-3-oxo-heptanoyl-ACPNADP+ oxidoreductase
   6-methyl-3-oxo-heptanoyl-ACP + H+ + NADPH ⇌ 6-methyl-3-hydroxy-heptanoyl-ACP + NADP+  (cytosol)
   Genes: (665937.3.peg.1733 and 665937.3.peg.3495) or 665937.3.peg.1825 or 665937.3.peg.3024 or 665937.3.peg.3321 or 665937.3.peg.674 or 665937.3.peg.79

46. 6-methyl-3-hydroxy-heptanoyl-ACP hydro-lyase
   6-methyl-3-hydroxy-heptanoyl-ACP → 6-methyl-trans-hept-2-enoyl-ACP + H2O  (cytosol)
   Genes: 665937.3.peg.1822

47. 4-methyl-hexanoyl-ACPmalonyl-[acyl-carrier-protein] C-acyltransferase (decarboxylating)
   4-methyl-hexanoyl-ACP + H+ + Malonyl-[acyl-carrier protein] → 6-methyl-3-oxo-octanoyl-ACP + acyl carrier protein + CO2  (cytosol)
   Genes: 665937.3.peg.1824 and 665937.3.peg.3403

48. 6-methyl-3-oxo-octanoyl-ACPNADP+ oxidoreductase
   6-methyl-3-oxo-octanoyl-ACP + H+ + NADPH ⇌ 6-methyl-3-hydroxy-octanoyl-ACP + NADP+  (cytosol)
   Genes: (665937.3.peg.1733 and 665937.3.peg.3495) or 665937.3.peg.1825 or 665937.3.peg.3024 or 665937.3.peg.3321 or 665937.3.peg.674 or 665937.3.peg.79

49. 6-methyl-3-hydroxy-octanoyl-ACP hydro-lyase
   6-methyl-3-hydroxy-octanoyl-ACP → 6-methyl-trans-oct-2-enoyl-ACP + H2O  (cytosol)
   Genes: 665937.3.peg.1822

50. 5-methyl-hexanoyl-ACPmalonyl-[acyl-carrier-protein] C-acyltransferase (decarboxylating)
   5-methyl-hexanoyl-ACP + H+ + Malonyl-[acyl-carrier protein] → 7-methyl-3-oxo-octanoyl-ACP + acyl carrier protein + CO2  (cytosol)
   Genes: 665937.3.peg.1824 and 665937.3.peg.3403

51. 7-methyl-3-oxo-octanoyl-ACPNADP+ oxidoreductase
   7-methyl-3-oxo-octanoyl-ACP + H+ + NADPH ⇌ 7-methyl-3-hydroxy-octanoyl-ACP + NADP+  (cytosol)
   Genes: (665937.3.peg.1733 and 665937.3.peg.3495) or 665937.3.peg.1825 or 665937.3.peg.3024 or 665937.3.peg.3321 or 665937.3.peg.674 or 665937.3.peg.79

52. 7-methyl-3-hydroxy-octanoyl-ACP hydro-lyase
   7-methyl-3-hydroxy-octanoyl-ACP → 7-methyl-trans-oct-2-enoyl-ACP + H2O  (cytosol)
   Genes: 665937.3.peg.1822

53. 3-oxoacyl-[acyl-carrier-protein] synthase (n-C6:0), EC 2.3.1.86
   Butyryl-ACP (n-C4:0ACP) + H+ + Malonyl-[acyl-carrier protein] → 3-Oxohexanoyl-[acyl-carrier protein] + acyl carrier protein + CO2  (cytosol)
   Genes: 665937.3.peg.1824 and 665937.3.peg.3403

54. 3-oxoacyl-[acyl-carrier-protein] reductase (n-C6:0), EC 1.1.1.100, 2.3.1.-, 2.3.1.85
   3-Oxohexanoyl-[acyl-carrier protein] + H+ + NADPH ⇌ (R)-3-Hydroxyhexanoyl-[acyl-carrier protein] + NADP+  (cytosol)
   Genes: (665937.3.peg.1733 and 665937.3.peg.3495) or 665937.3.peg.1825 or 665937.3.peg.3024 or 665937.3.peg.3321 or 665937.3.peg.674 or 665937.3.peg.79

55. 3-hydroxyacyl-[acyl-carrier-protein] dehydratase (n-C6:0), EC 2.3.1.-, 2.3.1.85, 2.3.1.86
   (R)-3-Hydroxyhexanoyl-[acyl-carrier protein] → H2O + trans-Hex-2-enoyl-[acyl-carrier protein]  (cytosol)
   Genes: 665937.3.peg.1822

56. 6-methyl-heptanoyl-ACPmalonyl-[acyl-carrier-protein] C-acyltransferase (decarboxylating)
   6-methyl-heptanoyl-ACP + H+ + Malonyl-[acyl-carrier protein] → 8-methyl-3-oxo-nonanoyl-ACP + acyl carrier protein + CO2  (cytosol)
   Genes: 665937.3.peg.1824 and 665937.3.peg.3403

57. 8-methyl-3-oxo-nonanoyl-ACPNADP+ oxidoreductase
   8-methyl-3-oxo-nonanoyl-ACP + H+ + NADPH ⇌ 8-methyl-3-hydroxy-nonanoyl-ACP + NADP+  (cytosol)
   Genes: (665937.3.peg.1733 and 665937.3.peg.3495) or 665937.3.peg.1825 or 665937.3.peg.3024 or 665937.3.peg.3321 or 665937.3.peg.674 or 665937.3.peg.79

58. 8-methyl-3-hydroxy-nonanoyl-ACP hydro-lyase
   8-methyl-3-hydroxy-nonanoyl-ACP → 8-methyl-trans-non-2-enoyl-ACP + H2O  (cytosol)
   Genes: 665937.3.peg.1822

59. 6-methyl-octanoyl-ACPmalonyl-[acyl-carrier-protein] C-acyltransferase (decarboxylating)
   6-methyl-octanoyl-ACP + H+ + Malonyl-[acyl-carrier protein] → 8-methyl-3-oxo-decanoyl-ACP + acyl carrier protein + CO2  (cytosol)
   Genes: 665937.3.peg.1824 and 665937.3.peg.3403

60. 8-methyl-3-oxo-decanoyl-ACPNADP+ oxidoreductase
   8-methyl-3-oxo-decanoyl-ACP + H+ + NADPH ⇌ 8-methyl-3-hydroxy-decanoyl-ACP + NADP+  (cytosol)
   Genes: (665937.3.peg.1733 and 665937.3.peg.3495) or 665937.3.peg.1825 or 665937.3.peg.3024 or 665937.3.peg.3321 or 665937.3.peg.674 or 665937.3.peg.79

61. 8-methyl-3-hydroxy-decanoyl-ACP hydro-lyase
   8-methyl-3-hydroxy-decanoyl-ACP → 8-methyl-trans-dec-2-enoyl-ACP + H2O  (cytosol)
   Genes: 665937.3.peg.1822

62. 7-methyl-octanoyl-ACPmalonyl-[acyl-carrier-protein] C-acyltransferase (decarboxylating)
   7-methyl-octanoyl-ACP + H+ + Malonyl-[acyl-carrier protein] → 9-methyl-3-oxo-decanoyl-ACP + acyl carrier protein + CO2  (cytosol)
   Genes: 665937.3.peg.1824 and 665937.3.peg.3403

63. 9-methyl-3-oxo-decanoyl-ACPNADP+ oxidoreductase
   9-methyl-3-oxo-decanoyl-ACP + H+ + NADPH ⇌ 9-methyl-3-hydroxy-decanoyl-ACP + NADP+  (cytosol)
   Genes: (665937.3.peg.1733 and 665937.3.peg.3495) or 665937.3.peg.1825 or 665937.3.peg.3024 or 665937.3.peg.3321 or 665937.3.peg.674 or 665937.3.peg.79

64. 9-methyl-3-hydroxy-decanoyl-ACP hydro-lyase
   9-methyl-3-hydroxy-decanoyl-ACP → 9-methyl-trans-dec-2-enoyl-ACP + H2O  (cytosol)
   Genes: 665937.3.peg.1822

65. 3-oxoacyl-[acyl-carrier-protein] synthase (n-C8:0), EC 2.3.1.86
   H+ + Hexanoyl-ACP (n-C6:0ACP) + Malonyl-[acyl-carrier protein] → 3-Oxooctanoyl-[acyl-carrier protein] + acyl carrier protein + CO2  (cytosol)
   Genes: 665937.3.peg.1824 and 665937.3.peg.3403

66. 3-oxoacyl-[acyl-carrier-protein] reductase (n-C8:0), EC 1.1.1.100, 2.3.1.-, 2.3.1.85
   3-Oxooctanoyl-[acyl-carrier protein] + H+ + NADPH ⇌ (R)-3-Hydroxyoctanoyl-[acyl-carrier protein] + NADP+  (cytosol)
   Genes: (665937.3.peg.1733 and 665937.3.peg.3495) or 665937.3.peg.1825 or 665937.3.peg.3024 or 665937.3.peg.3321 or 665937.3.peg.674 or 665937.3.peg.79

67. 3-hydroxyacyl-[acyl-carrier-protein] dehydratase (n-C8:0), EC 2.3.1.-, 2.3.1.85, 2.3.1.86
   (R)-3-Hydroxyoctanoyl-[acyl-carrier protein] → H2O + trans-Oct-2-enoyl-[acyl-carrier protein]  (cytosol)
   Genes: 665937.3.peg.1822

68. 8-methyl-decanoyl-ACPmalonyl-[acyl-carrier-protein] C-acyltransferase (decarboxylating)
   8-methyl-decanoyl-ACP + H+ + Malonyl-[acyl-carrier protein] → 10-methyl-3-oxo-dodecanoyl-ACP + acyl carrier protein + CO2  (cytosol)
   Genes: 665937.3.peg.1824 and 665937.3.peg.3403

69. 10-methyl-3-oxo-dodecanoyl-ACPNADP+ oxidoreductase
   10-methyl-3-oxo-dodecanoyl-ACP + H+ + NADPH ⇌ 10-methyl-3-hydroxy-dodecanoyl-ACP + NADP+  (cytosol)
   Genes: (665937.3.peg.1733 and 665937.3.peg.3495) or 665937.3.peg.1825 or 665937.3.peg.3024 or 665937.3.peg.3321 or 665937.3.peg.674 or 665937.3.peg.79

70. 10-methyl-3-hydroxy-dodecanoyl-ACP hydro-lyase
   10-methyl-3-hydroxy-dodecanoyl-ACP → 10-methyl-trans-dodec-2-enoyl-ACP + H2O  (cytosol)
   Genes: 665937.3.peg.1822

71. 8-methyl-nonanoyl-ACPmalonyl-[acyl-carrier-protein] C-acyltransferase (decarboxylating)
   8-methyl-nonanoyl-ACP + H+ + Malonyl-[acyl-carrier protein] → 10-methyl-3-oxo-undecanoyl-ACP + acyl carrier protein + CO2  (cytosol)
   Genes: 665937.3.peg.1824 and 665937.3.peg.3403

72. 10-methyl-3-oxo-undecanoyl-ACPNADP+ oxidoreductase
   10-methyl-3-oxo-undecanoyl-ACP + H+ + NADPH ⇌ 10-methyl-3-hydroxy-undecanoyl-ACP + NADP+  (cytosol)
   Genes: (665937.3.peg.1733 and 665937.3.peg.3495) or 665937.3.peg.1825 or 665937.3.peg.3024 or 665937.3.peg.3321 or 665937.3.peg.674 or 665937.3.peg.79

73. 10-methyl-3-hydroxy-undecanoyl-ACP hydro-lyase
   10-methyl-3-hydroxy-undecanoyl-ACP → 10-methyl-trans-undec-2-enoyl-ACP + H2O  (cytosol)
   Genes: 665937.3.peg.1822

74. 9-methyl-decanoyl-ACPmalonyl-[acyl-carrier-protein] C-acyltransferase (decarboxylating)
   9-methyl-decanoyl-ACP + H+ + Malonyl-[acyl-carrier protein] → 11-methyl-3-oxo-dodecanoyl-ACP + acyl carrier protein + CO2  (cytosol)
   Genes: 665937.3.peg.1824 and 665937.3.peg.3403

75. 11-methyl-3-oxo-dodecanoyl-ACPNADP+ oxidoreductase
   11-methyl-3-oxo-dodecanoyl-ACP + H+ + NADPH ⇌ 11-methyl-3-hydroxy-dodecanoyl-ACP + NADP+  (cytosol)
   Genes: (665937.3.peg.1733 and 665937.3.peg.3495) or 665937.3.peg.1825 or 665937.3.peg.3024 or 665937.3.peg.3321 or 665937.3.peg.674 or 665937.3.peg.79

76. 11-methyl-3-hydroxy-dodecanoyl-ACP hydro-lyase
   11-methyl-3-hydroxy-dodecanoyl-ACP → 11-methyl-trans-dodec-2-enoyl-ACP + H2O  (cytosol)
   Genes: 665937.3.peg.1822

77. 3-hydroxyacyl-CoA dehydratase (3-hydroxyisobutyryl-CoA), EC 4.2.1.17
   2-Methylprop-2-enoyl-CoA + H2O → (S)-3-Hydroxyisobutyryl-CoA  (cytosol)
   Genes: 665937.3.peg.385

78. 3-hydroxyacyl-CoA ((R)-3-hydroxybutanoyl-CoA)
   (R)-3-hydroxybutanoyl-CoA(4-) ⇌ crotonoyl-CoA(4-) + H2O  (cytosol)
   Genes: 665937.3.peg.2425 or 665937.3.peg.842

79. 3-hydroxyacyl-CoA dehydratase (3-hydroxybutanoyl-CoA), EC 4.2.1.150, 4.2.1.17, 4.2.1.55
   (S)-3-hydroxybutanoyl-CoA(4-) ⇌ crotonoyl-CoA(4-) + H2O  (cytosol)
   Genes: 665937.3.peg.385

80. 2-Methylprop-2-enoyl-CoA (2-Methylbut-2-enoyl-CoA)
   2-methylcrotonoyl-CoA(4-) + H2O ⇌ (2S,3S)-3-hydroxy-2-methylbutanoyl-CoA(4-)  (cytosol)
   Genes: 665937.3.peg.385

81. 3-hydroxyacyl-CoA dehydrogenase (2-Methylacetoacetyl-CoA), EC 1.1.1.178, 1.1.1.35
   (2S,3S)-3-hydroxy-2-methylbutanoyl-CoA(4-) + NAD+ ⇌ 2-methylacetoacetyl-CoA(4-) + H+ + NADH  (cytosol)
   Genes: 665937.3.peg.2426

82. 3-hydroxyacyl-CoA dehydrogenase (acetoacetyl-CoA), EC 1.1.1.35
   Acetoacetyl-CoA + H+ + NADH ⇌ (S)-3-hydroxybutanoyl-CoA(4-) + NAD+  (cytosol)
   Genes: 665937.3.peg.2426

83. 3-hydroxyacyl-CoA dehydrogenase (3-oxohexanoyl-CoA), EC 1.1.1.211, 1.1.1.35
   3-Oxohexanoyl-CoA + H+ + NADH ⇌ (S)-3-Hydroxyhexanoyl-CoA + NAD+  (cytosol)
   Genes: 665937.3.peg.2426

84. 3-hydroxyacyl-CoA dehydratase (3-hydroxyhexanoyl-CoA), EC 4.2.1.17, 4.2.1.74
   (S)-3-Hydroxyhexanoyl-CoA ⇌ H2O + trans-Hex-2-enoyl-CoA  (cytosol)
   Genes: 665937.3.peg.385

85. 3-hydroxyacyl-CoA dehydrogenase (3-oxooctanoyl-CoA), EC 1.1.1.211, 1.1.1.35
   3-Oxooctanoyl-CoA + H+ + NADH ⇌ (S)-3-Hydroxyoctanoyl-CoA + NAD+  (cytosol)
   Genes: 665937.3.peg.2426

86. 3-hydroxyacyl-CoA dehydratase (3-hydroxyoctanoyl-CoA), EC 4.2.1.17, 4.2.1.74
   (S)-3-Hydroxyoctanoyl-CoA ⇌ H2O + trans-Oct-2-enoyl-CoA  (cytosol)
   Genes: 665937.3.peg.385

87. 3-hydroxyacyl-CoA dehydrogenase (3-oxodecanoyl-CoA), EC 1.1.1.211, 1.1.1.35
   3-Oxodecanoyl-CoA + H+ + NADH ⇌ (S)-3-Hydroxydecanoyl-CoA + NAD+  (cytosol)
   Genes: 665937.3.peg.2426

88. 3-hydroxyacyl-CoA dehydratase (3-hydroxydecanoyl-CoA), EC 4.2.1.17, 4.2.1.74
   (S)-3-Hydroxydecanoyl-CoA ⇌ trans-Dec-2-enoyl-CoA + H2O  (cytosol)
   Genes: 665937.3.peg.385

89. 3-hydroxyacyl-CoA dehydrogenase (3-oxododecanoyl-CoA), EC 1.1.1.211, 1.1.1.35
   3-Oxododecanoyl-CoA + H+ + NADH ⇌ (S)-3-Hydroxydodecanoyl-CoA + NAD+  (cytosol)
   Genes: 665937.3.peg.2426

90. 3-hydroxyacyl-CoA dehydratase (3-hydroxydodecanoyl-CoA), EC 4.2.1.17, 4.2.1.74
   (S)-3-Hydroxydodecanoyl-CoA ⇌ trans-Dodec-2-enoyl-CoA + H2O  (cytosol)
   Genes: 665937.3.peg.385

91. 3-hydroxyacyl-CoA dehydrogenase (3-oxotetradecanoyl-CoA), EC 1.1.1.211, 1.1.1.35
   3-Oxotetradecanoyl-CoA + H+ + NADH ⇌ (S)-3-Hydroxytetradecanoyl-CoA + NAD+  (cytosol)
   Genes: 665937.3.peg.2426

92. 3-hydroxyacyl-CoA dehydratase (3-hydroxytetradecanoyl-CoA), EC 4.2.1.17, 4.2.1.74
   (S)-3-Hydroxytetradecanoyl-CoA ⇌ H2O + trans-Tetradec-2-enoyl-CoA  (cytosol)
   Genes: 665937.3.peg.385

93. 3-hydroxyacyl-CoA dehydrogenase (3-oxohexadecanoyl-CoA), EC 1.1.1.211, 1.1.1.35
   3-oxopalmitoyl-CoA(4-) + H+ + NADH ⇌ (S)-3-Hydroxyhexadecanoyl-CoA + NAD+  (cytosol)
   Genes: 665937.3.peg.2426

94. 3-hydroxyacyl-CoA dehydratase (3-hydroxyhexadecanoyl-CoA), EC 4.2.1.17, 4.2.1.74
   (S)-3-Hydroxyhexadecanoyl-CoA ⇌ H2O + trans-Hexadec-2-enoyl-CoA  (cytosol)
   Genes: 665937.3.peg.385

95. 3-hydroxyadipyl-CoA dehydrogenase (NADH), EC 1.1.1.157, 1.1.1.35
   (3S)-3-Hydroxyadipyl-CoA + NAD+ → H+ + NADH + 3-Oxoadipyl-CoA  (cytosol)
   Genes: 665937.3.peg.2426

96. beta-ketoacyl-ACP synthase, EC 2.3.1.-, 2.3.1.179, 2.3.1.180
   Acetyl-ACP + H+ + Malonyl-[acyl-carrier protein] → acyl carrier protein + Acetoacetyl-ACP + CO2  (cytosol)
   Genes: 665937.3.peg.1824 and 665937.3.peg.3403

97. 3-oxoacyl-[acyl-carrier-protein] reductase (n-C4:0), EC 1.1.1.100
   Acetoacetyl-ACP + H+ + NADPH ⇌ (3R)-3-Hydroxyacyl-[acyl-carrier protein] + NADP+  (cytosol)
   Genes: (665937.3.peg.1733 and 665937.3.peg.3495) or 665937.3.peg.1825 or 665937.3.peg.3024 or 665937.3.peg.3321 or 665937.3.peg.674 or 665937.3.peg.79

98. 3-hydroxyacyl-[acyl-carrier-protein] dehydratase (n-C4:0), EC 4.2.1.58
   (3R)-3-Hydroxyacyl-[acyl-carrier protein] → But-2-enoyl-[acyl-carrier protein] + H2O  (cytosol)
   Genes: 665937.3.peg.1822

99. 3-hydroxy-palmetoyl-ACP synthesis
   2 H+ + Malonyl-[acyl-carrier protein] + Myristoyl-ACP (n-C14:0ACP) + NADPH → R-3-hydroxypalmitoyl-[acyl-carrier protein] + acyl carrier protein + CO2 + NADP+  (cytosol)

Genes: 665937.3.peg.1822, 665937.3.peg.1733, 665937.3.peg.3495, 665937.3.peg.1825, 665937.3.peg.3024, 665937.3.peg.3321, 665937.3.peg.674, 665937.3.peg.79, 665937.3.peg.1824, 665937.3.peg.3403, 665937.3.peg.385, 665937.3.peg.2425, 665937.3.peg.842, 665937.3.peg.2426

Subsystem: Fatty acid synthesis